Valine, leucine, and isoleucine metabolism in Massilioclostridium coli Marseille P2976
Subsystem of EMBL GEMs Massilioclostridium coli Marseille P2976, a genome-scale metabolic model of Massilioclostridium coli Marseille P2976. It holds 15 reactions and 13 genes.
The model file names no subsystems; reactions are grouped by the subsystem or pathway that their identifiers have in BiGG, VMH, KEGG or MetaCyc, so a group may be only a fragment of its pathway.

1. Acetolactate synthase (ACLS), EC 2.2.1.6
   H+ + 2 Pyruvate -> (S)-2-Acetolactate + CO2  (cytosol)
   Genes: WP_069987352.1 or WP_069989141.1 or (WP_069987351.1 and WP_069989141.1) or (WP_069988117.1 and WP_069989141.1)

2. Ketol-acid reductoisomerase (2,3-dihydroxy-3-methylbutanoate) (KARA1), EC 1.1.1.86
   (R)-2,3-Dihydroxy-3-methylbutanoate + Nicotinamide adenine dinucleotide phosphate <-> (S)-2-Acetolactate + H+ + Nicotinamide adenine dinucleotide phosphate - reduced  (cytosol)
   Genes: WP_069987350.1

3. Dihydroxy-acid dehydratase (2,3-dihydroxy-3-methylbutanoate) (DHAD1), EC 4.2.1.9
   (R)-2,3-Dihydroxy-3-methylbutanoate -> 3-Methyl-2-oxobutanoate + H2O  (cytosol)
   Genes: WP_069988239.1

4. 2-isopropylmalate synthase (IPPS), EC 2.3.3.13
   3-Methyl-2-oxobutanoate + Acetyl-CoA + H2O -> 3-Carboxy-3-hydroxy-4-methylpentanoate + Coenzyme A + H+  (cytosol)
   Genes: WP_069988237.1

5. 2-isopropylmalate hydratase (IPPMIb), EC 4.2.1.33
   2-Isopropylmaleate + H2O <-> 3-Carboxy-3-hydroxy-4-methylpentanoate  (cytosol)
   Genes: WP_069987284.1 and WP_069987285.1

6. Valine transaminase (VALTA), EC 2.6.1.6
   2-Oxoglutarate + L-Valine <-> 3-Methyl-2-oxobutanoate + L-Glutamate  (cytosol)
   Genes: WP_069987141.1

7. Isoleucine transaminase (ILETA), EC 2.6.1.42
   2-Oxoglutarate + L-Isoleucine <-> (S)-3-Methyl-2-oxopentanoate + L-Glutamate  (cytosol)
   Genes: WP_069987141.1

8. Leucine transaminase (LEUTA), EC 2.6.1.67
   2-Oxoglutarate + L-Leucine <-> 4-Methyl-2-oxopentanoate + L-Glutamate  (cytosol)
   Genes: WP_069987141.1

9. 3-isopropylmalate dehydrogenase (IPMD), EC 1.1.1.85
   3-Carboxy-2-hydroxy-4-methylpentanoate + Nicotinamide adenine dinucleotide -> 3-Carboxy-4-methyl-2-oxopentanoate + H+ + Nicotinamide adenine dinucleotide - reduced  (cytosol)
   Genes: WP_069987283.1

10. 2-Oxo-4-methyl-3-carboxypentanoate decarboxylation (OMCDC), EC 1.1.1.85
   3-Carboxy-4-methyl-2-oxopentanoate + H+ -> 4-Methyl-2-oxopentanoate + CO2  (cytosol)
   Genes: none (spontaneous)

11. 3-isopropylmalate dehydratase (IPPMIa), EC 4.2.1.33
   3-Carboxy-2-hydroxy-4-methylpentanoate <-> 2-Isopropylmaleate + H2O  (cytosol)
   Genes: WP_069987284.1 and WP_069987285.1

12. L-threonine deaminase (THRD_L), EC 4.3.1.19
   L-Threonine -> 2-Oxobutanoate + Ammonium  (cytosol)
   Genes: WP_069989376.1

13. 2-aceto-2-hydroxybutanoate synthase (ACHBS), EC 2.2.1.6
   2-Oxobutanoate + H+ + Pyruvate -> (S)-2-Aceto-2-hydroxybutanoate + CO2  (cytosol)
   Genes: (WP_069987351.1 and WP_069989141.1) or (WP_069987352.1 and WP_069989140.1) or (WP_069988117.1 and WP_069989141.1) or (WP_069989140.1 and WP_069989141.1)

14. Ketol-acid reductoisomerase (2-Acetolactate) (KARA2), EC 1.1.1.86
   (S)-2-Aceto-2-hydroxybutanoate + H+ + Nicotinamide adenine dinucleotide phosphate - reduced <-> (R)-2,3-Dihydroxy-3-methylpentanoate + Nicotinamide adenine dinucleotide phosphate  (cytosol)
   Genes: WP_069987350.1

15. Dihydroxy-acid dehydratase (2,3-dihydroxy-3-methylpentanoate) (DHAD2), EC 4.2.1.9
   (R)-2,3-Dihydroxy-3-methylpentanoate -> (S)-3-Methyl-2-oxopentanoate + H2O  (cytosol)
   Genes: WP_069988239.1